AGORA2 Escherichia coli Envira 8 11: Urea cycle
Organism: Escherichia coli Envira 8 11
9 reactions and 20 genes.

reaction | equation | compartment | EC | gene rule | PMID
N-acetylglutamate synthase | Acetyl-CoA + L-glutamate => N-acetyl-L-glutamate(2-) + CoA + H+ | cytosol | 2.3.1.1 | 1115997.3.3761_1.peg | -
Acetylornithine deacetylase, reversible | N(2)-acetyl-L-ornithine + H2O <=> Acetate + Ornithine | cytosol | 3.5.1.14, 3.5.1.16 | 1115997.3.2041_14.peg or 1115997.3.2537_10.peg or 1115997.3.3478_14.peg or 1115997.3.4461_8.peg | -
Glycine Amidinotransferase, Cytosolic | L-arginine + Glycine <=> guanidinoacetic acid + Ornithine | cytosol | 2.1.4.1 | ECENVIRA811_RS25455 or ECENVIRA811_RS16350 or WP_000130189.1 or ECENVIRA811_RS06985 or ECENVIRA811_RS02310 | -
ornithine carbamoyltransferase | Carbamoyl phosphate + Ornithine <=> L-citrulline + H+ + phosphate | cytosol | 2.1.3.3 | 1115997.3.5438_21.peg | -
Ornithine Decarboxylase | H+ + Ornithine => CO2 + Putrescine | cytosol | 4.1.1.17 | (ECENVIRA811_RS05870 or WP_000839799.1 or ECENVIRA811_RS19465 or WP_001297242.1) or (WP_001120711.1 or ECENVIRA811_RS18685) | -
Spermidine Synthase | S-Adenosylmethioninamine + Putrescine => 5-Methylthioadenosine + H+ + Spermidine | cytosol | 2.5.1.16 | ECENVIRA811_RS02890 | -
N-acetyl-g-glutamyl-phosphate reductase | 2-acetamido-5-oxopentanoate + NADP+ + phosphate <=> N-acetyl-L-gamma-glutamyl phosphate(3-) + H+ + NADPH | cytosol | 1.2.1.38 | 1115997.3.5134_5.peg | -
L-Glutamate 5-Semialdehyde Dehydratase (Spontaneous) | L-Glutamate 5-semialdehyde => 1-Pyrroline-5-carboxylate + H2O + H+ | cytosol | - | - | -
L-Glutamine:Pyruvate Aminotransferase | L-glutamine + Pyruvate => 2-oxoglutaramate + L-alanine | cytosol | 2.6.1.15 | WP_000069226.1 | -